A KEGG organism pathway
Organism: Pseudomonas corrugata (Prokaryotes > Bacteria > other Gammaproteobacteria > Pseudomonas)
Projected from a reference pathway through KEGG orthologs, so not all of it need apply to this organism.
Only part of this genome's gene assignments is listed here.

[Reaction sequence 1]
1. ADP => dADP. dADP + Thioredoxin disulfide + H2O <=> Thioredoxin + ADP (R02017, EC 1.17.4.1). Catalysed by ribonucleoside-diphosphate reductase alpha chain: AXG94_08325; ribonucleoside-diphosphate reductase beta chain: AXG94_08545.
2. dADP <=> dATP. ATP + dADP <=> ADP + dATP (R01137, EC 2.7.4.6). Catalysed by nucleoside-diphosphate kinase: AXG94_20575.
3. New starting compound: GDP => dGDP. dGDP + Thioredoxin disulfide + H2O <=> GDP + Thioredoxin (R02019, EC 1.17.4.1). Catalysed by ribonucleoside-diphosphate reductase alpha chain: AXG94_08325; ribonucleoside-diphosphate reductase beta chain: AXG94_08545.
4. dGDP <=> dGTP. ATP + dGDP <=> ADP + dGTP (R01857, EC 2.7.4.6). Catalysed by nucleoside-diphosphate kinase: AXG94_20575.
5. New starting compound: CDP => dCDP. dCDP + Thioredoxin disulfide + H2O <=> Thioredoxin + CDP (R02024, EC 1.17.4.1). Catalysed by ribonucleoside-diphosphate reductase alpha chain: AXG94_08325; ribonucleoside-diphosphate reductase beta chain: AXG94_08545.
6. dCDP <=> dCTP. ATP + dCDP <=> ADP + dCTP (R02326, EC 2.7.4.6). Catalysed by nucleoside-diphosphate kinase: AXG94_20575.
7. New starting compound: UDP <=> dUDP. dUDP + Thioredoxin disulfide + H2O <=> Thioredoxin + UDP (R02018, EC 1.17.4.1). Catalysed by ribonucleoside-diphosphate reductase alpha chain: AXG94_08325; ribonucleoside-diphosphate reductase beta chain: AXG94_08545.
8. dUDP <=> dUTP. ATP + dUDP <=> ADP + dUTP (R02331, EC 2.7.4.6). Catalysed by nucleoside-diphosphate kinase: AXG94_20575.

[Reaction sequence 2]
1. UDP <=> dUDP. Reaction R02018 (AXG94_08325, AXG94_08545), as in step 7 of reaction sequence 1.
2. dUDP <=> dUTP. Reaction R02331 (AXG94_20575), as in step 8 of reaction sequence 1.
3. dUTP => dUMP. dUTP + H2O <=> dUMP + Diphosphate (R02100, EC 3.6.1.23). Catalysed by dUTP diphosphatase: AXG94_14475.
4. dUMP => dTMP. dUMP + 5,10-Methylenetetrahydrofolate <=> Dihydrofolate + dTMP (R02101, EC 2.1.1.45). Catalysed by thymidylate synthase: thyA (AXG94_16415).
5. dTMP => dTDP. ATP + dTMP <=> ADP + dTDP (R02094, EC 2.7.4.9). Catalysed by dTMP kinase: AXG94_07110.
6. dTDP <=> dTTP. ATP + dTDP <=> ADP + dTTP (R02093, EC 2.7.4.6). Catalysed by nucleoside-diphosphate kinase: AXG94_20575.

[Reaction sequence 3]
1. UMP <=> UDP. ATP + UMP <=> ADP + UDP (R00158, EC 2.7.4.22). Catalysed by uridylate kinase: AXG94_21190.
2. UDP <=> UTP. ATP + UDP <=> ADP + UTP (R00156, EC 2.7.4.6). Catalysed by nucleoside-diphosphate kinase: AXG94_20575.
3. UTP => CTP. ATP + UTP + Ammonia <=> ADP + Orthophosphate + CTP (R00571, EC 6.3.4.2). Catalysed by CTP synthase: pyrG (AXG94_21270). Alternatively: ATP + UTP + L-Glutamine + H2O <=> ADP + Orthophosphate + CTP + L-Glutamate (R00573, EC 6.3.4.2). Catalysed by CTP synthase: pyrG.
4. CTP <=> CDP. ATP + CDP <=> ADP + CTP (R00570, EC 2.7.4.6). Catalysed by nucleoside-diphosphate kinase: AXG94_20575.

[Reaction sequence 4 (genes listed for only part of it)]
1. IMP => Xanthosine 5'-phosphate. Reaction R01130.
2. Xanthosine 5'-phosphate => GMP. ATP + Xanthosine 5'-phosphate + Ammonia <=> AMP + Diphosphate + GMP (R01230, EC 6.3.5.2). Catalysed by GMP synthase (glutamine-hydrolysing): guaA (AXG94_20660). Alternatively: ATP + Xanthosine 5'-phosphate + L-Glutamine + H2O <=> AMP + Diphosphate + GMP + L-Glutamate (R01231, EC 6.3.5.2). Catalysed by GMP synthase (glutamine-hydrolysing): guaA.
3. GMP <=> GDP. ATP + GMP <=> ADP + GDP (R00332, EC 2.7.4.8). Catalysed by guanylate kinase: AXG94_14515.
4. GDP <=> GTP. ATP + GDP <=> ADP + GTP (R00330, EC 2.7.4.6). Catalysed by nucleoside-diphosphate kinase: AXG94_20575.

[Reaction sequence 5 (genes listed for only part of it)]
1. AMP => IMP. Reaction R00181.
2. IMP => Inosine. IMP + H2O <=> Inosine + Orthophosphate (R01126, EC 3.1.3.5). Catalysed by 5'-nucleotidase: AXG94_24000; 5'/3'-nucleotidase: AXG94_21320.
3. From the substrate of step 1: AMP => Adenosine. AMP + H2O <=> Adenosine + Orthophosphate (R00183, EC 3.1.3.5). Catalysed by 5'-nucleotidase: AXG94_24000; 5'/3'-nucleotidase: AXG94_21320.
4. Adenosine => Inosine. Reaction R01560.
5. Inosine <=> Hypoxanthine. Inosine + Orthophosphate <=> Hypoxanthine + alpha-D-Ribose 1-phosphate (R01863, EC 2.4.2.1). Catalysed by purine/pyrimidine-nucleoside phosphorylase: AXG94_24255.
6. Hypoxanthine => Xanthine. Hypoxanthine + NAD+ + H2O <=> Xanthine + NADH + H+ (R01768, EC 1.17.1.4). Catalysed by xanthine dehydrogenase small subunit: AXG94_24450; xanthine dehydrogenase large subunit: AXG94_24445; xanthine dehydrogenase YagT iron-sulfur-binding subunit: AXG94_11340.
7. Xanthine => Urate. Xanthine + NAD+ + H2O <=> Urate + NADH + H+ (R02103, EC 1.17.1.4). Catalysed by xanthine dehydrogenase small subunit: AXG94_24450; xanthine dehydrogenase large subunit: AXG94_24445; xanthine dehydrogenase YagT iron-sulfur-binding subunit: AXG94_11340.

[Reaction sequence 6 (genes listed for only part of it)]
1. GMP => Guanosine. GMP + H2O <=> Guanosine + Orthophosphate (R01227, EC 3.1.3.5). Catalysed by 5'-nucleotidase: AXG94_24000; 5'/3'-nucleotidase: AXG94_21320.
2. Guanosine <=> Guanine. Guanosine + Orthophosphate <=> Guanine + alpha-D-Ribose 1-phosphate (R02147, EC 2.4.2.1). Catalysed by purine/pyrimidine-nucleoside phosphorylase: AXG94_24255.
3. Guanine => Xanthine. Reaction R01676.
4. Xanthine => Urate. Reaction R02103 (AXG94_24450, AXG94_24445, AXG94_11340), as in step 7 of reaction sequence 5.

[Further reactions]
- ADP <=> ATP. ATP + NDP <=> ADP + Nucleoside triphosphate (R00331, EC 2.7.4.6). Catalysed by nucleoside-diphosphate kinase: AXG94_20575.
- AMP => Adenine. AMP + H2O <=> Adenine + D-Ribose 5-phosphate (R00182, EC 3.2.2.4). Catalysed by pyrimidine/purine-5'-nucleotide nucleosidase: AXG94_04750.
- dGMP => Deoxyguanosine. dGMP + H2O <=> Deoxyguanosine + Orthophosphate (R01968, EC 3.1.3.5). Catalysed by 5'-nucleotidase: AXG94_24000; 5'/3'-nucleotidase: AXG94_21320.
- Guanine => GMP. GMP + Diphosphate <=> Guanine + 5-Phospho-alpha-D-ribose 1-diphosphate (R01229, EC 2.4.2.22). Catalysed by xanthine phosphoribosyltransferase: AXG94_14370.
- dGMP <=> dGDP. ATP + dGMP <=> ADP + dGDP (R02090, EC 2.7.4.8). Catalysed by guanylate kinase: AXG94_14515.
- CMP => Cytosine. CMP + H2O <=> Cytosine + D-Ribose 5-phosphate (R00510, EC 3.2.2.10). Catalysed by pyrimidine/purine-5'-nucleotide nucleosidase: AXG94_04750.
- Cytosine => Uracil. Cytosine + H2O <=> Uracil + Ammonia (R00974, EC 3.5.4.1). Catalysed by cytosine/creatinine deaminase: AXG94_06500.
- Uracil => UMP. UMP + Diphosphate <=> Uracil + 5-Phospho-alpha-D-ribose 1-diphosphate (R00966, EC 2.4.2.9). Catalysed by uracil phosphoribosyltransferase: upp (AXG94_10425); pyrimidine operon attenuation protein / uracil phosphoribosyltransferase: AXG94_02690, AXG94_13560.
- UMP => Uridine. UMP + H2O <=> Uridine + Orthophosphate (R00963, EC 3.1.3.5). Catalysed by 5'-nucleotidase: AXG94_24000; 5'/3'-nucleotidase: AXG94_21320.
- UMP => Uracil. UMP + H2O <=> Uracil + D-Ribose 5-phosphate (R12955, EC 3.2.2.10). Catalysed by pyrimidine/purine-5'-nucleotide nucleosidase: AXG94_04750.
- Uridine <=> Uracil. Uridine + Orthophosphate <=> Uracil + alpha-D-Ribose 1-phosphate (R01876, EC 2.4.2.2). Catalysed by purine/pyrimidine-nucleoside phosphorylase: AXG94_24255.
- CMP => Cytidine. CMP + H2O <=> Cytidine + Orthophosphate (R00511, EC 3.1.3.5). Catalysed by 5'-nucleotidase: AXG94_24000; 5'/3'-nucleotidase: AXG94_21320.
- CMP <=> CDP. ATP + CMP <=> ADP + CDP (R00512, EC 2.7.4.25). Catalysed by CMP/dCMP kinase: AXG94_23735.
- Cytidine <=> Cytosine. Cytidine + Orthophosphate <=> Cytosine + alpha-D-Ribose 1-phosphate (R02296, EC 2.4.2.2). Catalysed by purine/pyrimidine-nucleoside phosphorylase: AXG94_24255.
- dUMP => dUDP. ATP + dUMP <=> ADP + dUDP (R02098, EC 2.7.4.9). Catalysed by dTMP kinase: AXG94_07110.
- dUMP => Deoxyuridine. dUMP + H2O <=> Deoxyuridine + Orthophosphate (R02102, EC 3.1.3.5). Catalysed by 5'-nucleotidase: AXG94_24000; 5'/3'-nucleotidase: AXG94_21320.
- dCMP => Deoxycytidine. dCMP + H2O <=> Deoxycytidine + Orthophosphate (R01664, EC 3.1.3.5). Catalysed by 5'-nucleotidase: AXG94_24000; 5'/3'-nucleotidase: AXG94_21320.
- dCMP <=> dCDP. ATP + dCMP <=> ADP + dCDP (R01665, EC 2.7.4.25). Catalysed by CMP/dCMP kinase: AXG94_23735.
- dCTP => dUTP. dCTP + H2O <=> dUTP + Ammonia (R02325, EC 3.5.4.13). Catalysed by dCTP deaminase: dcd (AXG94_21685).
- dTMP => Thymidine. dTMP + H2O <=> Thymidine + Orthophosphate (R01569, EC 3.1.3.5). Catalysed by 5'-nucleotidase: AXG94_24000; 5'/3'-nucleotidase: AXG94_21320.
- dTMP => Thymine. dTMP + H2O <=> Thymine + 2-Deoxy-D-ribose 1-phosphate (R12956, EC 3.2.2.10). Catalysed by pyrimidine/purine-5'-nucleotide nucleosidase: AXG94_04750.
- Thymidine <=> Thymine. Thymidine + Orthophosphate <=> Thymine + 2-Deoxy-D-ribose 1-phosphate (R01570, EC 2.4.2.2). Catalysed by purine/pyrimidine-nucleoside phosphorylase: AXG94_24255.
- dTTP => dTMP. dTTP + H2O <=> dTMP + Diphosphate (R11323, EC 3.6.1.9, 3.6.1.-). Catalysed by nucleoside triphosphate diphosphatase: AXG94_08195; nucleoside triphosphate pyrophosphatase: AXG94_19745.
- Adenosine <=> Adenine. Adenosine + Orthophosphate <=> Adenine + alpha-D-Ribose 1-phosphate (R01561, EC 2.4.2.1). Catalysed by purine/pyrimidine-nucleoside phosphorylase: AXG94_24255.
- Xanthine => Xanthosine 5'-phosphate. Xanthosine 5'-phosphate + Diphosphate <=> Xanthine + 5-Phospho-alpha-D-ribose 1-diphosphate (R02142, EC 2.4.2.22). Catalysed by xanthine phosphoribosyltransferase: AXG94_14370.
- Xanthosine 5'-phosphate => Xanthosine. Xanthosine 5'-phosphate + H2O <=> Xanthosine + Orthophosphate (R02719, EC 3.1.3.5). Catalysed by 5'-nucleotidase: AXG94_24000; 5'/3'-nucleotidase: AXG94_21320.
- Xanthosine <=> Xanthine. Xanthosine + Orthophosphate <=> Xanthine + alpha-D-Ribose 1-phosphate (R02297, EC 2.4.2.1). Catalysed by purine/pyrimidine-nucleoside phosphorylase: AXG94_24255.
- ATP => AMP. ATP + H2O <=> AMP + Diphosphate (R00087, EC 3.6.1.9). Catalysed by nucleoside triphosphate diphosphatase: AXG94_08195.
- ATP => dATP. ATP + Formate <=> dATP + CO2 + H2O (R11634, EC 1.1.98.6). Catalysed by ribonucleoside-triphosphate reductase (formate): AXG94_03355.
- GTP => GMP. GTP + H2O <=> GMP + Diphosphate (R00426, EC 3.6.1.9). Catalysed by nucleoside triphosphate diphosphatase: AXG94_08195.
- GTP => dGTP. GTP + Formate <=> dGTP + CO2 + H2O (R11633, EC 1.1.98.6). Catalysed by ribonucleoside-triphosphate reductase (formate): AXG94_03355.
- UTP => UMP. UTP + H2O <=> UMP + Diphosphate (R00662, EC 3.6.1.9, 3.6.1.-). Catalysed by nucleoside triphosphate diphosphatase: AXG94_08195; nucleoside triphosphate pyrophosphatase: AXG94_19745; UTP pyrophosphatase: AXG94_13275.
- UTP => dUTP. UTP + Formate <=> dUTP + CO2 + H2O (R11635, EC 1.1.98.6). Catalysed by ribonucleoside-triphosphate reductase (formate): AXG94_03355.
- CTP => CMP. CTP + H2O <=> CMP + Diphosphate (R00515, EC 3.6.1.9, 3.6.1.-). Catalysed by nucleoside triphosphate diphosphatase: AXG94_08195; nucleoside triphosphate pyrophosphatase: AXG94_19745.
- CTP => dCTP. CTP + Formate <=> dCTP + CO2 + H2O (R11636, EC 1.1.98.6). Catalysed by ribonucleoside-triphosphate reductase (formate): AXG94_03355.
- dIDP <=> dITP. ATP + dIDP <=> ADP + dITP (R03530, EC 2.7.4.6). Catalysed by nucleoside-diphosphate kinase: AXG94_20575.
- 2'-Deoxyinosine 5'-phosphate => Deoxyinosine. 2'-Deoxyinosine 5'-phosphate + H2O <=> Deoxyinosine + Orthophosphate (R12958, EC 3.1.3.5). Catalysed by 5'-nucleotidase: AXG94_24000; 5'/3'-nucleotidase: AXG94_21320.
- IDP <=> ITP. ATP + IDP <=> ADP + ITP (R00722, EC 2.7.4.6). Catalysed by nucleoside-diphosphate kinase: AXG94_20575.
- dAMP => Deoxyadenosine. dAMP + H2O <=> Deoxyadenosine + Orthophosphate (R02088, EC 3.1.3.5). Catalysed by 5'-nucleotidase: AXG94_24000; 5'/3'-nucleotidase: AXG94_21320.

The pathway described above: Nucleotide metabolism - Pseudomonas corrugata
KEGG pathway pcg01232
Class: Pathway map

[Modules complete in this genome]
- Adenine ribonucleotide biosynthesis, IMP => ADP,ATP (M00049)
- Pyrimidine ribonucleotide biosynthesis, UMP => UDP/UTP,CDP/CTP (M00052)
- Deoxyribonucleotide biosynthesis, ADP/GDP/CDP/UDP => dATP/dGTP/dCTP/dUTP (M00053)
- Pyrimidine deoxyribonucleotide biosynthesis, UDP => dTTP (M00938)
